Lactobacillus plantarum strain Lp790 (Tjmoutinho/Lactobacillus): Amino sugar and nucleotide sugar metabolism
Organism: Lactiplantibacillus plantarum
15 reactions and 18 genes.
The model file names no subsystems; reactions are grouped by the subsystem or pathway that their identifiers have in BiGG, VMH, KEGG or MetaCyc, so a group may be only a fragment of its pathway.

reaction | equation | compartment | EC | gene rule | PMID
ATP:L-arabinose 1-phosphotransferase | ATP + L-Arabinose ⇌ ADP + H+ + beta-L-Arabinose 1-phosphate | cytosol | 2.7.1.46 | 1590_._483_._peg_._3769 | -
CDP-3,6-dideoxy-D-glucose 2-epimerase | CDPparatose ⇌ CDPtyvelose | cytosol | 5.1.3.10 | 1590_._483_._peg_._2971 | -
N-Acetyl-D-glucosamine-6-phosphate amidohydrolase | H2O + N-Acetyl-D-glucosamine 6-phosphate ⇌ Acetate + D-Glucosamine phosphate | cytosol | 3.5.1.25 | 1590_._483_._peg_._2278 | -
D-glucosamine-6-phosphate aminohydrolase (ketol isomerizing) | H2O + D-Glucosamine phosphate → NH3 + D-fructose-6-phosphate | cytosol | 3.5.99.6 | 1590_._483_._peg_._1776 | -
D-Glucosamine 1-phosphate 1,6-phosphomutase | D-Glucosamine1-phosphate ⇌ D-Glucosamine phosphate | cytosol | 5.4.2.10 | 1590_._483_._peg_._1689 | -
N-Acetyl-D-glucosamine 6-phosphate 2-epimerase | N-Acetyl-D-glucosamine 6-phosphate ⇌ N-Acetylmannosamine 6-phosphate | cytosol | 5.1.3.9 | 1590_._483_._peg_._3746 | -
ATP:N-acyl-D-mannosamine 6-phosphotransferase | ATP + N-Acetyl-D-mannosamine ⇌ ADP + H+ + N-Acetylmannosamine 6-phosphate | cytosol | 2.7.1.60 | 1590_._483_._peg_._3409 | -
UDP-N-acetylmuramate:NADP+ oxidoreductase | NADP + UDP-MurNAc ⇌ NADPH + H+ + UDP-N-acetylglucosamine enolpyruvate | cytosol | 1.1.1.158, 1.3.1.98 | 1590_._483_._peg_._1695 | -
Phosphoenolpyruvate:UDP-N-acetyl-D-glucosamine 1-carboxyvinyl-transferase | UDP-N-acetylglucosamine + Phosphoenolpyruvate ⇌ Phosphate + UDP-N-acetylglucosamine enolpyruvate | cytosol | 2.5.1.7 | 1590_._483_._peg_._1937 or 1590_._483_._peg_._588 | -
Acetyl-CoA:D-glucosamine-1-phosphate N-acetyltransferase | Acetyl-CoA + D-Glucosamine1-phosphate → CoA + H+ + N-Acetyl-D-glucosamine1-phosphate | cytosol | 2.3.1.157 | 1590_._483_._peg_._1954 and 1590_._483_._peg_._1954 | -
UTP:N-acetyl-alpha-D-glucosamine-1-phosphate uridylyltransferase | UTP + N-Acetyl-D-glucosamine1-phosphate ⇌ PPi + UDP-N-acetylglucosamine | cytosol | 2.7.7.23 | (1590_._483_._peg_._1954 and 1590_._483_._peg_._1954) or (1590_._483_._peg_._3573 or 1590_._483_._peg_._876) | -
UDP-N-acetyl-D-glucosamine 2-epimerase | H2O + UDP-N-acetylglucosamine → UDP + N-Acetyl-D-mannosamine | cytosol | 3.2.1.183, 5.1.3.14 | 1590_._483_._peg_._2971 | -
UDP-N-acetyl-D-glucosamine 4-epimerase | UDP-N-acetylglucosamine ⇌ UDP-N-acetyl-D-galactosamine | cytosol | 5.1.3.2, 5.1.3.7 | 1590_._483_._peg_._1338 or 1590_._483_._peg_._1379 or 1590_._483_._peg_._3212 or 1590_._483_._peg_._343 | -
UDP-N-acetyl-D-glucosamine 2-epimerase | UDP-N-acetylglucosamine ⇌ UDP-N-acetyl-D-mannosamine | cytosol | 5.1.3.14 | 1590_._483_._peg_._2971 | -
ATP:D-galacturonate 1-phosphotransferase | ATP + D-Galacturonate ⇌ ADP + H+ + D-Galacturonate 1-phosphate | cytosol | 2.7.1.44 | 1590_._483_._peg_._2242 | -

Genes: 1590_._483_._peg_._3769, 1590_._483_._peg_._2971, 1590_._483_._peg_._1338, 1590_._483_._peg_._1379, 1590_._483_._peg_._3212, 1590_._483_._peg_._343, 1590_._483_._peg_._2278, 1590_._483_._peg_._3409, 1590_._483_._peg_._1776, 1590_._483_._peg_._3746, 1590_._483_._peg_._1695, 1590_._483_._peg_._1937, 1590_._483_._peg_._588, 1590_._483_._peg_._1954, 1590_._483_._peg_._2242, 1590_._483_._peg_._1689, 1590_._483_._peg_._3573, 1590_._483_._peg_._876